biotin biosynthesis from 8-amino-7-oxononanoate III in an organism or community that the file does not name
Subsystem of output_pathwaytools_LF82 (PaulineGHG/aucomana), a genome-scale metabolic model of an organism or community that the file does not name. It holds 3 reactions and 3 genes.

- (7R,8S)-8-amino-7-(carboxyamino)nonanoate + ATP → dethiobiotin + phosphate + ADP + H+ in the cytosol. dethiobiotin synthetase, encoded by (LF82_3575) or (LF82_0236).
- S-adenosyl-L-methionine + a sulfurated + dethiobiotin + 2 a reduced [2Fe-2S] ferredoxin + H+ → an unsulfurated + 4,5-secobiotin + 5'-deoxyadenosine + L-methionine + 2 an oxidized [2Fe-2S] ferredoxin in the cytosol. biotin synthase, encoded by LF82_0234.
- S-adenosyl-L-methionine + 4,5-secobiotin → biotin + 5'-deoxyadenosine + L-methionine + H+ in the cytosol. biotin synthase, encoded by LF82_0234.

Genes: LF82_0234, LF82_3575, LF82_0236